One subsystem of GCA_900447045.1 (dienerlab/2026_strain_course), a genome-scale metabolic model of an organism or community that the file does not name: 13 reactions and 7 genes.

1. Acetyl-CoA carbon-dioxide ligase, EC 2.1.3.15
   Acetyl-CoA + carboxybiotin → Malonyl-CoA + BIOT  (cytosol)
   Genes: UAWH01000016_1_186 and UAWH01000016_1_187

2. Malonyl-CoA:[acyl-carrier-protein] S-malonyltransferase, EC 2.3.1.39
   Malonyl-CoA + ACP → CoA + Malonyl-acyl-carrierprotein-  (cytosol)
   Genes: UAWH01000016_1_192 or UAWH01000016_1_193

3. Octanoyl-[acyl-carrier protein]:malonyl-[acyl-carrier-protein] C-acyltransferase (decarboxylating), EC 2.3.1.179, 2.3.1.41
   H+ + Octanoyl-ACP + Malonyl-acyl-carrierprotein- → CO2 + 3-oxodecanoyl-acp + ACP  (cytosol)
   Genes: UAWH01000016_1_191 or UAWH01000016_1_192 or UAWH01000016_1_196

4. acetyl-CoA:[acyl-carrier-protein] S-acetyltransferase, EC 2.3.1.180
   Acetyl-CoA + ACP ⇌ CoA + Acetyl-ACP  (cytosol)
   Genes: UAWH01000016_1_192 or UAWH01000016_1_196

5. Acyl-[acyl-carrier-protein]:malonyl-[acyl-carrier-protein] C-acyltransferase (decarboxylating), EC 2.3.1.179, 2.3.1.41
   H+ + Malonyl-acyl-carrierprotein- + Acetyl-ACP → CO2 + Acetoacetyl-ACP + ACP  (cytosol)
   Genes: UAWH01000016_1_191 or UAWH01000016_1_192 or UAWH01000016_1_196

6. Tetradecanoyl-[acyl-carrier protein]:malonyl-[acyl-carrier-protein] C-acyltransferase (decarboxylating), EC 2.3.1.179, 2.3.1.41
   H+ + Myristoyl-ACP + Malonyl-acyl-carrierprotein- → CO2 + 3-oxohexadecanoyl-acp + ACP  (cytosol)
   Genes: UAWH01000016_1_191 or UAWH01000016_1_192 or UAWH01000016_1_196

7. dodecanoyl-[acyl-carrier-protein]:malonyl-[acyl-carrier-protein] C-acyltransferase (decarboxylating), EC 2.3.1.179, 2.3.1.41
   H+ + Dodecanoyl-ACP + Malonyl-acyl-carrierprotein- → CO2 + 3-oxotetradecanoyl-acp + ACP  (cytosol)
   Genes: UAWH01000016_1_191 or UAWH01000016_1_192 or UAWH01000016_1_196

8. butyryl-[acyl-carrier protein]:malonyl-[acyl-carrier-protein] C-acyltransferase (decarboxylating), EC 2.3.1.179, 2.3.1.41
   H+ + Butyryl-ACP + Malonyl-acyl-carrierprotein- → CO2 + 3-Oxohexanoyl-[acp] + ACP  (cytosol)
   Genes: UAWH01000016_1_191 or UAWH01000016_1_192 or UAWH01000016_1_196

9. Decanoyl-[acyl-carrier protein]:malonyl-[acyl-carrier-protein] C-acyltransferase (decarboxylating), EC 2.3.1.179, 2.3.1.41
   H+ + Decanoyl-ACP + Malonyl-acyl-carrierprotein- → CO2 + 3-oxododecanoyl-acp + ACP  (cytosol)
   Genes: UAWH01000016_1_191 or UAWH01000016_1_192 or UAWH01000016_1_196

10. hexanoyl-[acyl-carrier protein]:malonyl-[acyl-carrier-protein] C-acyltransferase (decarboxylating), EC 2.3.1.179, 2.3.1.41
   H+ + Hexanoyl-ACP + Malonyl-acyl-carrierprotein- → CO2 + 3-oxooctanoyl-acp + ACP  (cytosol)
   Genes: UAWH01000016_1_191 or UAWH01000016_1_192 or UAWH01000016_1_196

11. beta-ketoacyl-ACP synthase (2), EC 2.3.1.180
   H+ + Acetyl-CoA + Malonyl-acyl-carrierprotein- → CO2 + CoA + Acetoacetyl-ACP  (cytosol)
   Genes: UAWH01000016_1_196

12. Acetyl-CoA:carbon-dioxide ligase (ADP-forming), EC 2.1.3.15
   Acetyl-CoA + Carboxybiotin-carboxyl-carrier protein → Malonyl-CoA + Holo-[carboxylase]  (cytosol)
   Genes: UAWH01000016_1_186 and UAWH01000016_1_187

13. dTDP-4-amino-4,6-dideoxy-D-glucose acetyltransferase, EC 4.6.1.12
   Acetyl-CoA + dTDP-4-amino-4,6-dideoxy-D-galactose → H+ + CoA + dTDP-4-acetamido-4,6-dideoxy-D-galactose  (cytosol)
   Genes: UAWH01000005_1_101 or UAWH01000016_1_193

Subsystem: fatty acid biosynthesis initiation I